1637505.0 (lanl/friendlyNets): Pyruvate metabolism
Organism: Carnobacterium sp. N15.MGS-251
8 reactions and 10 genes.
The model file names no subsystems; reactions are grouped by the subsystem or pathway that their identifiers have in BiGG, VMH, KEGG or MetaCyc, so a group may be only a fragment of its pathway.

- Oxaloacetate + H+ => CO2 + Pyruvate in the cytosol. oxaloacetate carboxy-lyase (pyruvate-forming) (EC 1.1.1.38, 1.1.1.40, 4.1.1.112), encoded by WP_058918682.1.
- O2 + Phosphate + Pyruvate + H+ => H2O2 + Acetylphosphate + CO2 in the cytosol. Pyruvate:oxygen 2-oxidoreductase (phosphorylating) (EC 1.2.3.3), encoded by WP_058919453.1.
- H2O + Acetylphosphate => Phosphate + Acetate + H+ in the cytosol. Acetyl phosphate phosphohydrolase (EC 3.6.1.7), encoded by WP_058920327.1.
- NAD + D-Lactate <=> NADH + Pyruvate + H+ in the cytosol. (R)-Lactate:NAD+ oxidoreductase (EC 1.1.1.28), encoded by WP_058918779.1.
- ATP + Phosphate + Pyruvate => PPi + AMP + Phosphoenolpyruvate + 2 H+ in the cytosol. ATP:pyruvate,phosphate phosphotransferase (EC 2.7.9.1), encoded by WP_058919347.1.
- (R)-S-Lactoylglutathione + H2O => GSH + H+ + D-Lactate in the cytosol. (R)-S-Lactoylglutathione hydrolase (EC 3.1.2.6), encoded by WP_058919601.1.
- (R)-S-Lactoylglutathione <=> GSH + 2-Oxopropanal in the cytosol. (R)-S-Lactoylglutathione methylglyoxal-lyase (isomerizing) (EC 4.4.1.5), encoded by WP_058919599.1 or WP_058918909.1 or WP_058919077.1.
- Acetyl-CoA + Formate => CoA + Pyruvate in the cytosol. Acetyl-CoA:formate C-acetyltransferase (EC 2.3.1.54), encoded by WP_058918603.1.